Pseudomonas_SEED_model (gregmedlock/psy_recon): alpha-Linolenic acid metabolism
Organism: an organism or community that the file does not name
3 reactions and 1 gene.
The model file names no subsystems; reactions are grouped by the subsystem or pathway that their identifiers have in BiGG, VMH, KEGG or MetaCyc, so a group may be only a fragment of its pathway.

reaction | equation | compartment | EC | gene rule | PMID
rxn07680_c0: rxn07680 | NAD + 3-Hydroxy-OPC8-CoA <=> NADH + H+ + 3-Oxo-OPC8-CoA | cytosol_0 | 1.1.1.211, 1.1.1.35 | AAO56992.1 | -
rxn07688_c0: rxn07688 | NAD + 3-Hydroxy-OPC4-CoA <=> NADH + H+ + 3-Oxo-OPC4-CoA | cytosol_0 | 1.1.1.211, 1.1.1.35 | AAO56992.1 | -
rxn07684_c0: rxn07684 | NAD + 3-Hydroxy-OPC6-CoA <=> NADH + H+ + 3-Oxo-OPC6-CoA | cytosol_0 | 1.1.1.211, 1.1.1.35 | AAO56992.1 | -